One subsystem of AGORA2 Staphylococcus aureus M0066, a genome-scale metabolic model of Staphylococcus aureus M0066, version 2.01: 11 reactions and 3 genes.

- ATP + Cobinamide + H+ <=> Adenosyl cobinamide + triphosphate(5-) in the cytosol. Cobinamide adenyltransferase (EC 2.5.1.17), no gene assigned.
- Adenosyl cobinamide + ATP => Adenosyl cobinamide phosphate + ADP + H+ in the cytosol. Adenosyl cobinamide kinase (EC 2.7.1.156), no gene assigned.
- Adenosyl cobinamide phosphate + GTP + H+ => Adenosine-GDP-cobinamide + Diphosphate in the cytosol. Adenosyl cobinamide phosphate guanyltransferase (EC 2.7.1.156), no gene assigned.
- Adenosine-GDP-cobinamide + N1-(alpha-D-ribosyl)-5,6-dimethylbenzimidazole => Adenosylcobalamin + GMP + H+ in the cytosol. Adenosylcobalamin 5-phosphate synthase (EC 3.1.3.73), no gene assigned.
- ATP + Cob(I)alamin + H+ <=> Adenosylcobalamin + triphosphate(5-) in the cytosol. cob(I)alamin adenosyltransferase (EC 2.5.1.17), no gene assigned.
- 2 S-Adenosyl-L-methionine + Coproporphyrinogen III => 2 CO2 + 2 5-Deoxyadenosine + 2 L-methionine + Protoporphyrinogen IX in the cytosol. Oxygen Independent coproporphyrinogen-III oxidase (EC 1.3.99.22), no gene assigned.
- N1-(5-Phospho-alpha-D-ribosyl)-5,6-dimethylbenzimidazole + H2O => phosphate + N1-(alpha-D-ribosyl)-5,6-dimethylbenzimidazole in the cytosol. alpha-ribazole 5-phosphate phosphatase (EC 3.1.3.-), no gene assigned.
- S-Adenosyl-L-methionine + Uroporphyrinogen III <=> S-Adenosyl-L-homocysteine + H+ + Precorrin 1 in the cytosol. S adenosyl L methionine uroporphyrinogen III C methyltransferase, encoded by SWM_RS05250.
- S-Adenosyl-L-methionine + Precorrin 1 <=> S-Adenosyl-L-homocysteine + dihydrosirohydrochlorin in the cytosol. S adenosyl L methionine precorrin 1 C methyltransferase, encoded by SWM_RS05250.
- dihydrosirohydrochlorin + NAD+ => H+ + NADH + sirohydrochlorin in the cytosol. sirohydrochlorin dehydrogenase (NAD) (EC 1.3.1.76, 2.1.1.107), encoded by 1157009.3.233_2.peg or 1157009.3.450_1.peg.
- Fe2+ + sirohydrochlorin => 3 H+ + Siroheme in the cytosol. sirohydrochlorin ferrochelatase (EC 2.1.1.107, 1.3.1.76, 4.99.1.4), no gene assigned.

Genes: SWM_RS05250, 1157009.3.233_2.peg, 1157009.3.450_1.peg

Subsystem: Vitamin B12 metabolism